Valine, leucine and isoleucine degradation - Rhizobium sp. WYJ-E13
KEGG pathway rhiw00280
Organism: Rhizobium sp. WYJ-E13 (Prokaryotes > Bacteria > Alphaproteobacteria > Rhizobium)
Derived from the reference map by orthology, which does not show that the pathway is active here.
Class: Metabolism > Amino acid metabolism

## Propanoyl-CoA metabolism, propanoyl-CoA => succinyl-CoA (module M00741, complete in this genome)
1) Propanoyl-CoA => (S)-Methylmalonyl-CoA. ATP + Propanoyl-CoA + HCO3- <=> ADP + Orthophosphate + (S)-Methylmalonyl-CoA (R01859, EC 6.4.1.3). Catalysed by propionyl-CoA carboxylase alpha subunit: KQ933_07660; propionyl-CoA carboxylase beta subunit: KQ933_07690.
2) (S)-Methylmalonyl-CoA <=> (R)-Methylmalonyl-CoA. (R)-Methylmalonyl-CoA <=> (S)-Methylmalonyl-CoA (R02765, EC 5.1.99.1). Catalysed by methylmalonyl-CoA/ethylmalonyl-CoA epimerase: mce (KQ933_05245).
3) (R)-Methylmalonyl-CoA <=> Succinyl-CoA (R00833, EC 5.4.99.2). Catalysed by methylmalonyl-CoA mutase: scpA (KQ933_24355).

## Leucine degradation, leucine => acetoacetate + acetyl-CoA (module M00036, partly present)
1) L-Leucine <=> 4-Methyl-2-oxopentanoate. L-Leucine + 2-Oxoglutarate <=> 4-Methyl-2-oxopentanoate + L-Glutamate (R01090, EC 2.6.1.42). Catalysed by branched-chain amino acid aminotransferase: KQ933_03170, KQ933_12125.
2) 4-Methyl-2-oxopentanoate + Enzyme N6-(lipoyl)lysine => [Dihydrolipoyllysine-residue (2-methylpropanoyl)transferase] S-(3-methylbutanoyl)dihydrolipoyllysine. 4-Methyl-2-oxopentanoate + Thiamin diphosphate <=> 3-Methyl-1-hydroxybutyl-ThPP + CO2 (R07601, EC 1.2.4.4). Catalysed by 2-oxoisovalerate dehydrogenase E1 component subunit alpha: KQ933_24265; 2-oxoisovalerate dehydrogenase E1 component subunit beta: KQ933_24270. Then: 3-Methyl-1-hydroxybutyl-ThPP + Enzyme N6-(lipoyl)lysine <=> [Dihydrolipoyllysine-residue (2-methylpropanoyl)transferase] S-(3-methylbutanoyl)dihydrolipoyllysine + Thiamin diphosphate (R07602, EC 1.2.4.4). Catalysed by 2-oxoisovalerate dehydrogenase E1 component subunit alpha: KQ933_24265; 2-oxoisovalerate dehydrogenase E1 component subunit beta: KQ933_24270.
3) [Dihydrolipoyllysine-residue (2-methylpropanoyl)transferase] S-(3-methylbutanoyl)dihydrolipoyllysine => 3-Methylbutanoyl-CoA + Enzyme N6-(dihydrolipoyl)lysine. 3-Methylbutanoyl-CoA + Enzyme N6-(dihydrolipoyl)lysine <=> CoA + [Dihydrolipoyllysine-residue (2-methylpropanoyl)transferase] S-(3-methylbutanoyl)dihydrolipoyllysine (R04097, EC 2.3.1.168). Catalysed by 2-oxoisovalerate dehydrogenase E2 component (dihydrolipoyl transacylase): KQ933_24275.
4) Enzyme N6-(dihydrolipoyl)lysine => Enzyme N6-(lipoyl)lysine. Enzyme N6-(dihydrolipoyl)lysine + NAD+ <=> Enzyme N6-(lipoyl)lysine + NADH + H+ (R07618, EC 1.8.1.4). Catalysed by dihydrolipoyl dehydrogenase: lpdA (KQ933_06805), lpdA (KQ933_18255), lpdA (KQ933_24280).
5) From the product of step 3: 3-Methylbutanoyl-CoA => 3-Methylcrotonyl-CoA. 3-Methylbutanoyl-CoA + FAD <=> 3-Methylcrotonyl-CoA + FADH2 (R04095, EC 1.3.8.4, 1.3.8.7). Catalysed by acyl-CoA dehydrogenase: KQ933_18885, KQ933_26100; isovaleryl-CoA dehydrogenase: KQ933_24240.
6) 3-Methylcrotonyl-CoA => 3-Methylglutaconyl-CoA. ATP + 3-Methylcrotonyl-CoA + HCO3- <=> ADP + Orthophosphate + 3-Methylglutaconyl-CoA (R04138, EC 6.4.1.4). Catalysed by 3-methylcrotonyl-CoA carboxylase alpha subunit: KQ933_24230; 3-methylcrotonyl-CoA carboxylase beta subunit: KQ933_24235.
7) 3-Methylglutaconyl-CoA <=> (S)-3-Hydroxy-3-methylglutaryl-CoA. Reaction R02085. No gene is listed for this step.
8) (S)-3-Hydroxy-3-methylglutaryl-CoA => Acetoacetate. Reaction R01360. No gene is listed for this step.

## Further reactions
* 3-Methyl-2-oxobutanoic acid + Thiamin diphosphate => 2-Methyl-1-hydroxypropyl-ThPP. 3-Methyl-2-oxobutanoic acid + Thiamin diphosphate <=> 2-Methyl-1-hydroxypropyl-ThPP + CO2 (R07599, EC 1.2.4.4). Catalysed by 2-oxoisovalerate dehydrogenase E1 component subunit alpha: KQ933_24265; 2-oxoisovalerate dehydrogenase E1 component subunit beta: KQ933_24270.
* 2-Methyl-1-hydroxypropyl-ThPP + Enzyme N6-(lipoyl)lysine <=> [Dihydrolipoyllysine-residue (2-methylpropanoyl)transferase] S-(2-methylpropanoyl)dihydrolipoyllysine + Thiamin diphosphate (R07600, EC 1.2.4.4). Catalysed by 2-oxoisovalerate dehydrogenase E1 component subunit alpha: KQ933_24265; 2-oxoisovalerate dehydrogenase E1 component subunit beta: KQ933_24270.
* (S)-3-Methyl-2-oxopentanoic acid + Thiamin diphosphate => 2-Methyl-1-hydroxybutyl-ThPP. (S)-3-Methyl-2-oxopentanoic acid + Thiamin diphosphate <=> 2-Methyl-1-hydroxybutyl-ThPP + CO2 (R07603, EC 1.2.4.4). Catalysed by 2-oxoisovalerate dehydrogenase E1 component subunit alpha: KQ933_24265; 2-oxoisovalerate dehydrogenase E1 component subunit beta: KQ933_24270.
* Enzyme N6-(lipoyl)lysine + 2-Methyl-1-hydroxybutyl-ThPP => [Dihydrolipoyllysine-residue (2-methylpropanoyl)transferase] S-(2-methylbutanoyl)dihydrolipoyllysine + Thiamin diphosphate. 2-Methyl-1-hydroxybutyl-ThPP + Enzyme N6-(lipoyl)lysine <=> [Dihydrolipoyllysine-residue (2-methylpropanoyl)transferase] S-(2-methylbutanoyl)dihydrolipoyllysine + Thiamin diphosphate (R07604, EC 1.2.4.4). Catalysed by 2-oxoisovalerate dehydrogenase E1 component subunit alpha: KQ933_24265; 2-oxoisovalerate dehydrogenase E1 component subunit beta: KQ933_24270.
* [Dihydrolipoyllysine-residue (2-methylpropanoyl)transferase] S-(2-methylbutanoyl)dihydrolipoyllysine => (S)-2-Methylbutanoyl-CoA + Enzyme N6-(dihydrolipoyl)lysine. (S)-2-Methylbutanoyl-CoA + Enzyme N6-(dihydrolipoyl)lysine <=> CoA + [Dihydrolipoyllysine-residue (2-methylpropanoyl)transferase] S-(2-methylbutanoyl)dihydrolipoyllysine (R03174, EC 2.3.1.168). Catalysed by 2-oxoisovalerate dehydrogenase E2 component (dihydrolipoyl transacylase): KQ933_24275.
* (S)-2-Methylbutanoyl-CoA => 2-Methylbut-2-enoyl-CoA. (S)-2-Methylbutanoyl-CoA + Acceptor <=> 2-Methylbut-2-enoyl-CoA + Reduced acceptor (R03172, EC 1.3.8.1, 1.3.8.7). Catalysed by butyryl-CoA dehydrogenase: KQ933_24260; acyl-CoA dehydrogenase: KQ933_18885, KQ933_26100.
* 2-Methylbut-2-enoyl-CoA => (2S,3S)-3-Hydroxy-2-methylbutanoyl-CoA. (2S,3S)-3-Hydroxy-2-methylbutanoyl-CoA <=> 2-Methylbut-2-enoyl-CoA + H2O (R04204, EC 4.2.1.17). Catalysed by enoyl-CoA hydratase: KQ933_21530; 3-hydroxyacyl-CoA dehydrogenase / enoyl-CoA hydratase / 3-hydroxybutyryl-CoA epimerase: KQ933_00960.
* (2S,3S)-3-Hydroxy-2-methylbutanoyl-CoA <=> 2-Methylacetoacetyl-CoA. (2S,3S)-3-Hydroxy-2-methylbutanoyl-CoA + NAD+ <=> 2-Methylacetoacetyl-CoA + NADH + H+ (R04203, EC 1.1.1.35). Catalysed by 3-hydroxyacyl-CoA dehydrogenase / enoyl-CoA hydratase / 3-hydroxybutyryl-CoA epimerase: KQ933_00960.
* Acetyl-CoA <=> Acetoacetyl-CoA. 2 Acetyl-CoA <=> CoA + Acetoacetyl-CoA (R00238, EC 2.3.1.9). Catalysed by acetyl-CoA C-acetyltransferase: KQ933_00955, KQ933_19030, KQ933_24255, KQ933_33165.
* [Dihydrolipoyllysine-residue (2-methylpropanoyl)transferase] S-(2-methylpropanoyl)dihydrolipoyllysine => 2-Methylpropanoyl-CoA + Enzyme N6-(dihydrolipoyl)lysine. 2-Methylpropanoyl-CoA + Enzyme N6-(dihydrolipoyl)lysine <=> CoA + [Dihydrolipoyllysine-residue (2-methylpropanoyl)transferase] S-(2-methylpropanoyl)dihydrolipoyllysine (R02662, EC 2.3.1.168). Catalysed by 2-oxoisovalerate dehydrogenase E2 component (dihydrolipoyl transacylase): KQ933_24275.
* 2-Methylpropanoyl-CoA => 2-Methylprop-2-enoyl-CoA. 2-Methylpropanoyl-CoA + Acceptor <=> 2-Methylprop-2-enoyl-CoA + Reduced acceptor (R02661, EC 1.3.8.1, 1.3.8.7). Catalysed by butyryl-CoA dehydrogenase: KQ933_24260; acyl-CoA dehydrogenase: KQ933_18885, KQ933_26100.
* 2-Methylprop-2-enoyl-CoA => (S)-3-Hydroxyisobutyryl-CoA. 2-Methylprop-2-enoyl-CoA + H2O <=> (S)-3-Hydroxyisobutyryl-CoA (R04224, EC 4.2.1.17). Catalysed by enoyl-CoA hydratase: KQ933_21530; 3-hydroxyacyl-CoA dehydrogenase / enoyl-CoA hydratase / 3-hydroxybutyryl-CoA epimerase: KQ933_00960.
* (S)-3-Hydroxyisobutyrate <=> (S)-Methylmalonate semialdehyde. (S)-3-Hydroxyisobutyrate + NAD+ <=> (S)-Methylmalonate semialdehyde + NADH + H+ (R05066, EC 1.1.1.31). Catalysed by 3-hydroxyisobutyrate dehydrogenase: mmsB (KQ933_27075), KQ933_27775.
* (S)-Methylmalonate semialdehyde => Methylmalonate. (S)-Methylmalonate semialdehyde + NAD+ + H2O <=> Methylmalonate + NADH + H+ (R03869, EC 1.2.1.3). Catalysed by aldehyde dehydrogenase (NAD+): KQ933_23695, KQ933_30440, KQ933_31430, KQ933_33215.
* 3-Methylcrotonyl-CoA <=> 3-Hydroxyisovaleryl-CoA. 3-Hydroxyisovaleryl-CoA <=> 3-Methylcrotonyl-CoA + H2O (R04137, EC 4.2.1.17). Catalysed by enoyl-CoA hydratase: KQ933_21530; 3-hydroxyacyl-CoA dehydrogenase / enoyl-CoA hydratase / 3-hydroxybutyryl-CoA epimerase: KQ933_00960.
* Acetoacetate => Acetoacetyl-CoA. ATP + Acetoacetate + CoA <=> AMP + Diphosphate + Acetoacetyl-CoA (R01357, EC 6.2.1.16). Catalysed by acetoacetyl-CoA synthetase: KQ933_01640, KQ933_33155.
* L-Valine <=> 3-Methyl-2-oxobutanoic acid. L-Valine + 2-Oxoglutarate <=> 3-Methyl-2-oxobutanoic acid + L-Glutamate (R01214, EC 2.6.1.42). Catalysed by branched-chain amino acid aminotransferase: KQ933_03170, KQ933_12125.
* 2-Methyl-3-oxopropanoate => Propanoyl-CoA. 2-Methyl-3-oxopropanoate + CoA + NAD+ <=> Propanoyl-CoA + CO2 + NADH + H+ (R00922, EC 1.2.1.27). Catalysed by malonate-semialdehyde dehydrogenase (acetylating) / methylmalonate-semialdehyde dehydrogenase: KQ933_01685.
* L-Isoleucine <=> (S)-3-Methyl-2-oxopentanoic acid. L-Isoleucine + 2-Oxoglutarate <=> (S)-3-Methyl-2-oxopentanoic acid + L-Glutamate (R02199, EC 2.6.1.42). Catalysed by branched-chain amino acid aminotransferase: KQ933_03170, KQ933_12125.
* L-3-Aminoisobutanoate <=> (S)-Methylmalonate semialdehyde. L-Alanine + (S)-Methylmalonate semialdehyde <=> Pyruvate + L-3-Aminoisobutanoate (R04187, EC 2.6.1.18). Catalysed by beta-alanine--pyruvate transaminase: KQ933_13905, KQ933_28335.
* L-3-Aminoisobutanoate <=> (S)-Methylmalonate semialdehyde. L-3-Aminoisobutanoate + 2-Oxoglutarate <=> (S)-Methylmalonate semialdehyde + L-Glutamate (R04188, EC 2.6.1.22). Catalysed by 4-aminobutyrate aminotransferase / (S)-3-amino-2-methylpropionate transaminase / 5-aminovalerate transaminase: KQ933_28355.

## Modules complete in this genome
* Propanoyl-CoA metabolism, propanoyl-CoA => succinyl-CoA (M00741)
